De Novo Triacylglycerol Biosynthesis TG(20:0/22:4(7Z,10Z,13Z,16Z)/20:0) (PW170865)

Organism: Rattus norvegicus
Category: Metabolic
Propagated by homology from PW020169

Description
A triglyceride (TG, triacylglycerol, TAG, or triacylglyceride) is an ester derived from glycerol and three fatty acids. Triglycerides are the main constituents of body fat in humans and other animals, as well as vegetable fat. They are also present in the blood to enable the bidirectional transference of adipose fat and blood glucose from the liver, and are a major component of human skin oils. (Wikipedia) De novo biosynthesis of triglycerides is also known as the phosphatidic acid pathway, and it is mainly associated with the liver and adipose tissue. All membrane-localized enzymes are coloured dark green in the image. First, dihydroxyacetone phosphate (or glycerone phosphate) from glycolysis is used by the cytosolic enzyme glycerol-3-phosphate dehydrogenase [NAD(+)] to synthesize sn-glycerol 3-phosphate. Second, the mitochondrial outer membrane enzyme glycerol-3-phosphate acyltransferase esterifies an acyl-group to the sn-1 position of sn-glycerol 3-phosphate to form 1-acyl-sn-glycerol 3-phosphate (lysophosphatidic acid or LPA). The next three steps are localized to the endoplasmic reticulum membrane. The enzyme 1-acyl-sn-glycerol-3-phosphate acyltransferase converts LPA into phosphatidic acid (1,2-diacyl-sn-glycerol 3-phosphate) by esterifying an acyl-group to the sn-2 position of the glycerol backbone. Next, magnesium-dependent phosphatidate phosphatase catalyzes the conversion of phosphatidic acid into diacylglycerol. Last, the enzyme diacylglycerol O-acyltransferase synthesizes triacylglycerol from diacylglycerol and a fatty acyl-CoA.

Reactions among these elements
1. Dihydroxyacetone phosphate + NADH => Glycerol 3-phosphate + NAD; catalyst: Glycerol-3-phosphate dehydrogenase [NAD(+)], cytoplasmic
2. Eicosanoyl-CoA + Glycerol 3-phosphate => Coenzyme A + LysoPA(20:0/0:0); catalyst: Glycerol-3-phosphate acyltransferase (Gpat2)
3. LysoPA(20:0/0:0) + Adrenoyl-CoA => Coenzyme A + PA(20:0/22:4(7Z,10Z,13Z,16Z)); catalyst: 1-Acyl-sn-glycerol-3-phosphate acyltransferase
4. PA(20:0/22:4(7Z,10Z,13Z,16Z)) + Water => DG(20:0/22:4(7Z,10Z,13Z,16Z)/0:0) + Phosphate; catalyst: Phosphatidate phosphatase
5. DG(20:0/22:4(7Z,10Z,13Z,16Z)/0:0) + Eicosanoyl-CoA => TG(20:0/22:4(7Z,10Z,13Z,16Z)/20:0) + Coenzyme A; catalyst: Diacylglycerol O-acyltransferase

Proteins
Glycerol-3-phosphate dehydrogenase [NAD(+)], cytoplasmic (Gpd1, Q5I0F4)

Metabolites
Adrenoyl-CoA; Coenzyme A; DG(20:0/22:4(7Z,10Z,13Z,16Z)/0:0); Dihydroxyacetone phosphate; Eicosanoyl-CoA; Glycerol 3-phosphate; Hydrogen Ion; LysoPA(20:0/0:0); NAD; NADH; PA(20:0/22:4(7Z,10Z,13Z,16Z)); Phosphate; TG(20:0/22:4(7Z,10Z,13Z,16Z)/20:0); Water